Transport in an organism or community that the file does not name (part 85 of 111)
Subsystem of modelKMX_COL (edkerk/pcSecYeastSpecies), a genome-scale metabolic model of an organism or community that the file does not name. It holds 21465 reactions and 269 genes.
The model file names no subsystems; reactions are grouped by the subsystem or pathway that their identifiers have in BiGG, VMH, KEGG or MetaCyc, so a group may be only a fragment of its pathway.

15324. active diffusion: decanoate [m]=>[c] (r_1231_1)
   H2O [mitochondrion] + ATP [mitochondrion] + decanoate [mitochondrion] => H+ [mitochondrion] + ADP [mitochondrion] + phosphate [mitochondrion] + decanoate [cytoplasm]
   Genes: KLMA_80322

15325. active diffusion: decanoate [c]=>[m] (r_1228_2)
   H2O [mitochondrion] + ATP [mitochondrion] + decanoate [cytoplasm] => H+ [mitochondrion] + ADP [mitochondrion] + phosphate [mitochondrion] + decanoate [mitochondrion]
   Genes: KLMA_70251

15326. active diffusion: decanoate [m]=>[c] (r_1231_10)
   H2O [mitochondrion] + ATP [mitochondrion] + decanoate [mitochondrion] => H+ [mitochondrion] + ADP [mitochondrion] + phosphate [mitochondrion] + decanoate [cytoplasm]
   Genes: KLMA_10811

15327. active diffusion: decanoate [c]=>[m] (r_1228_3)
   H2O [mitochondrion] + ATP [mitochondrion] + decanoate [cytoplasm] => H+ [mitochondrion] + ADP [mitochondrion] + phosphate [mitochondrion] + decanoate [mitochondrion]
   Genes: KLMA_40573

15328. active diffusion: decanoate [m]=>[c] (r_1231_11)
   H2O [mitochondrion] + ATP [mitochondrion] + decanoate [mitochondrion] => H+ [mitochondrion] + ADP [mitochondrion] + phosphate [mitochondrion] + decanoate [cytoplasm]
   Genes: KLMA_20093

15329. diffusion: decanoate [c]=>[e] (r_1591_1_fwd)
   decanoate [cytoplasm] => decanoate [extracellular]
   Genes: KLMA_50482

15330. active diffusion: decanoate [e]=>[c] (r_1230_1)
   ATP [cytoplasm] + H2O [cytoplasm] + decanoate [extracellular] => H+ [cytoplasm] + ADP [cytoplasm] + phosphate [cytoplasm] + decanoate [cytoplasm]
   Genes: KLMA_10257

15331. diffusion: decanoate [c]=>[e] (r_1591_2_fwd)
   decanoate [cytoplasm] => decanoate [extracellular]
   Genes: KLMA_40569

15332. active diffusion: decanoate [e]=>[c] (r_1230_2)
   ATP [cytoplasm] + H2O [cytoplasm] + decanoate [extracellular] => H+ [cytoplasm] + ADP [cytoplasm] + phosphate [cytoplasm] + decanoate [cytoplasm]
   Genes: KLMA_70251

15333. diffusion: decanoate [c]=>[e] (r_1591_3_fwd)
   decanoate [cytoplasm] => decanoate [extracellular]
   Genes: KLMA_30224

15334. active diffusion: decanoate [e]=>[c] (r_1230_3)
   ATP [cytoplasm] + H2O [cytoplasm] + decanoate [extracellular] => H+ [cytoplasm] + ADP [cytoplasm] + phosphate [cytoplasm] + decanoate [cytoplasm]
   Genes: KLMA_40573

15335. diffusion: decanoate [c]=>[e] (r_1591_4_fwd)
   decanoate [cytoplasm] => decanoate [extracellular]
   Genes: KLMA_50469

15336. diffusion: decanoate [c]=>[e] (r_1591_1_rvs)
   decanoate [extracellular] => decanoate [cytoplasm]
   Genes: KLMA_50482

15337. diffusion: decanoate [c]=>[e] (r_1592)
   decanoate [cytoplasm] => decanoate [extracellular]
   Genes: KLMA_20433

15338. diffusion: decanoate [c]=>[e] (r_1591_2_rvs)
   decanoate [extracellular] => decanoate [cytoplasm]
   Genes: KLMA_40569

15339. diffusion: decanoate [c]=>[m] (r_1593)
   decanoate [cytoplasm] => decanoate [mitochondrion]
   Genes: KLMA_60104

15340. active diffusion: decanoate [m]=>[c] (r_1231_12)
   H2O [mitochondrion] + ATP [mitochondrion] + decanoate [mitochondrion] => H+ [mitochondrion] + ADP [mitochondrion] + phosphate [mitochondrion] + decanoate [cytoplasm]
   Genes: KLMA_50087

15341. diffusion: decanoate [m]<=>[c] (r_1594_rvs)
   decanoate [cytoplasm] => decanoate [mitochondrion]
   Genes: KLMA_50482

15342. active diffusion: decanoate [m]=>[c] (r_1231_13)
   H2O [mitochondrion] + ATP [mitochondrion] + decanoate [mitochondrion] => H+ [mitochondrion] + ADP [mitochondrion] + phosphate [mitochondrion] + decanoate [cytoplasm]
   Genes: KLMA_10353

15343. active diffusion: decanoate [m]=>[c] (r_1231_14)
   H2O [mitochondrion] + ATP [mitochondrion] + decanoate [mitochondrion] => H+ [mitochondrion] + ADP [mitochondrion] + phosphate [mitochondrion] + decanoate [cytoplasm]
   Genes: KLMA_60294

15344. active diffusion: decanoate [m]=>[c] (r_1231_15)
   H2O [mitochondrion] + ATP [mitochondrion] + decanoate [mitochondrion] => H+ [mitochondrion] + ADP [mitochondrion] + phosphate [mitochondrion] + decanoate [cytoplasm]
   Genes: KLMA_50195

15345. active diffusion: decanoate [m]=>[c] (r_1231_16)
   H2O [mitochondrion] + ATP [mitochondrion] + decanoate [mitochondrion] => H+ [mitochondrion] + ADP [mitochondrion] + phosphate [mitochondrion] + decanoate [cytoplasm]
   Genes: KLMA_20731

15346. active diffusion: decanoate [m]=>[c] (r_1231_17)
   H2O [mitochondrion] + ATP [mitochondrion] + decanoate [mitochondrion] => H+ [mitochondrion] + ADP [mitochondrion] + phosphate [mitochondrion] + decanoate [cytoplasm]
   Genes: KLMA_70202

15347. active diffusion: decanoate [m]=>[c] (r_1231_18)
   H2O [mitochondrion] + ATP [mitochondrion] + decanoate [mitochondrion] => H+ [mitochondrion] + ADP [mitochondrion] + phosphate [mitochondrion] + decanoate [cytoplasm]
   Genes: KLMA_40309

15348. active diffusion: decanoate [m]=>[c] (r_1231_19)
   H2O [mitochondrion] + ATP [mitochondrion] + decanoate [mitochondrion] => H+ [mitochondrion] + ADP [mitochondrion] + phosphate [mitochondrion] + decanoate [cytoplasm]
   Genes: KLMA_40459

15349. active diffusion: decanoate [m]=>[c] (r_1231_2)
   H2O [mitochondrion] + ATP [mitochondrion] + decanoate [mitochondrion] => H+ [mitochondrion] + ADP [mitochondrion] + phosphate [mitochondrion] + decanoate [cytoplasm]
   Genes: KLMA_30456

15350. active diffusion: decanoate [m]=>[c] (r_1231_3)
   H2O [mitochondrion] + ATP [mitochondrion] + decanoate [mitochondrion] => H+ [mitochondrion] + ADP [mitochondrion] + phosphate [mitochondrion] + decanoate [cytoplasm]
   Genes: KLMA_40511

15351. active diffusion: decanoate [m]=>[c] (r_1231_4)
   H2O [mitochondrion] + ATP [mitochondrion] + decanoate [mitochondrion] => H+ [mitochondrion] + ADP [mitochondrion] + phosphate [mitochondrion] + decanoate [cytoplasm]
   Genes: KLMA_60198

15352. active diffusion: decanoate [m]=>[c] (r_1231_5)
   H2O [mitochondrion] + ATP [mitochondrion] + decanoate [mitochondrion] => H+ [mitochondrion] + ADP [mitochondrion] + phosphate [mitochondrion] + decanoate [cytoplasm]
   Genes: KLMA_70295

15353. active diffusion: decanoate [m]=>[c] (r_1231_6)
   H2O [mitochondrion] + ATP [mitochondrion] + decanoate [mitochondrion] => H+ [mitochondrion] + ADP [mitochondrion] + phosphate [mitochondrion] + decanoate [cytoplasm]
   Genes: KLMA_20626

15354. active diffusion: decanoate [m]=>[c] (r_1231_7)
   H2O [mitochondrion] + ATP [mitochondrion] + decanoate [mitochondrion] => H+ [mitochondrion] + ADP [mitochondrion] + phosphate [mitochondrion] + decanoate [cytoplasm]
   Genes: KLMA_80337

15355. active diffusion: decanoate [m]=>[c] (r_1231_8)
   H2O [mitochondrion] + ATP [mitochondrion] + decanoate [mitochondrion] => H+ [mitochondrion] + ADP [mitochondrion] + phosphate [mitochondrion] + decanoate [cytoplasm]
   Genes: KLMA_50550

15356. active diffusion: decanoate [m]=>[c] (r_1231_9)
   H2O [mitochondrion] + ATP [mitochondrion] + decanoate [mitochondrion] => H+ [mitochondrion] + ADP [mitochondrion] + phosphate [mitochondrion] + decanoate [cytoplasm]
   Genes: KLMA_20424

15357. diffusion: decanoate [m]<=>[c] (r_1594_fwd)
   decanoate [mitochondrion] => decanoate [cytoplasm]
   Genes: KLMA_50482

15358. diffusion: decanoate [m]=>[c] (r_1595)
   decanoate [mitochondrion] => decanoate [cytoplasm]
   Genes: KLMA_20433

15359. diffusion: decanoate [c]=>[e] (r_1591_3_rvs)
   decanoate [extracellular] => decanoate [cytoplasm]
   Genes: KLMA_30224

15360. diffusion: decanoate [c]=>[e] (r_1591_4_rvs)
   decanoate [extracellular] => decanoate [cytoplasm]
   Genes: KLMA_50469

15361. active diffusion: episterol [c]=>[e] (r_1232_1)
   ATP [cytoplasm] + H2O [cytoplasm] + episterol [cytoplasm] => H+ [cytoplasm] + ADP [cytoplasm] + phosphate [cytoplasm] + episterol [extracellular]
   Genes: KLMA_20644

15362. active diffusion: episterol [e]=>[c] (r_1233_1)
   ATP [cytoplasm] + H2O [cytoplasm] + episterol [extracellular] => H+ [cytoplasm] + ADP [cytoplasm] + phosphate [cytoplasm] + episterol [cytoplasm]
   Genes: KLMA_10655

15363. active diffusion: episterol [c]=>[e] (r_1232_2)
   ATP [cytoplasm] + H2O [cytoplasm] + episterol [cytoplasm] => H+ [cytoplasm] + ADP [cytoplasm] + phosphate [cytoplasm] + episterol [extracellular]
   Genes: KLMA_50118

15364. active diffusion: episterol [e]=>[c] (r_1233_2)
   ATP [cytoplasm] + H2O [cytoplasm] + episterol [extracellular] => H+ [cytoplasm] + ADP [cytoplasm] + phosphate [cytoplasm] + episterol [cytoplasm]
   Genes: KLMA_40244

15365. active diffusion: episterol [c]=>[e] (r_1232_3)
   ATP [cytoplasm] + H2O [cytoplasm] + episterol [cytoplasm] => H+ [cytoplasm] + ADP [cytoplasm] + phosphate [cytoplasm] + episterol [extracellular]
   Genes: KLMA_70191

15366. active diffusion: episterol [e]=>[c] (r_1233_3)
   ATP [cytoplasm] + H2O [cytoplasm] + episterol [extracellular] => H+ [cytoplasm] + ADP [cytoplasm] + phosphate [cytoplasm] + episterol [cytoplasm]
   Genes: KLMA_40245

15367. active diffusion: episterol [c]=>[e] (r_1232_4)
   ATP [cytoplasm] + H2O [cytoplasm] + episterol [cytoplasm] => H+ [cytoplasm] + ADP [cytoplasm] + phosphate [cytoplasm] + episterol [extracellular]
   Genes: KLMA_10710

15368. active diffusion: episterol [e]=>[c] (r_1233_4)
   ATP [cytoplasm] + H2O [cytoplasm] + episterol [extracellular] => H+ [cytoplasm] + ADP [cytoplasm] + phosphate [cytoplasm] + episterol [cytoplasm]
   Genes: KLMA_10653

15369. active diffusion: episterol [c]=>[e] (r_1232_5)
   ATP [cytoplasm] + H2O [cytoplasm] + episterol [cytoplasm] => H+ [cytoplasm] + ADP [cytoplasm] + phosphate [cytoplasm] + episterol [extracellular]
   Genes: KLMA_50290

15370. diffusion: episterol[c]<=>[r] (r_1598)
   episterol [cytoplasm] <=> episterol[endoplasmic reticulum]

15371. active diffusion: ergosta-5,7,22,24(28)-tetraen-3beta-ol [c]=>[e] (r_1234_1)
   ATP [cytoplasm] + H2O [cytoplasm] + ergosta-5,7,22,24(28)-tetraen-3beta-ol [cytoplasm] => H+ [cytoplasm] + ADP [cytoplasm] + phosphate [cytoplasm] + ergosta-5,7,22,24(28)-tetraen-3beta-ol [extracellular]
   Genes: KLMA_20644

15372. active diffusion: ergosta-5,7,22,24(28)-tetraen-3beta-ol [e]=>[c] (r_1235_1)
   ATP [cytoplasm] + H2O [cytoplasm] + ergosta-5,7,22,24(28)-tetraen-3beta-ol [extracellular] => H+ [cytoplasm] + ADP [cytoplasm] + phosphate [cytoplasm] + ergosta-5,7,22,24(28)-tetraen-3beta-ol [cytoplasm]
   Genes: KLMA_10655

15373. active diffusion: ergosta-5,7,22,24(28)-tetraen-3beta-ol [c]=>[e] (r_1234_2)
   ATP [cytoplasm] + H2O [cytoplasm] + ergosta-5,7,22,24(28)-tetraen-3beta-ol [cytoplasm] => H+ [cytoplasm] + ADP [cytoplasm] + phosphate [cytoplasm] + ergosta-5,7,22,24(28)-tetraen-3beta-ol [extracellular]
   Genes: KLMA_50118

15374. active diffusion: ergosta-5,7,22,24(28)-tetraen-3beta-ol [e]=>[c] (r_1235_2)
   ATP [cytoplasm] + H2O [cytoplasm] + ergosta-5,7,22,24(28)-tetraen-3beta-ol [extracellular] => H+ [cytoplasm] + ADP [cytoplasm] + phosphate [cytoplasm] + ergosta-5,7,22,24(28)-tetraen-3beta-ol [cytoplasm]
   Genes: KLMA_40244

15375. active diffusion: ergosta-5,7,22,24(28)-tetraen-3beta-ol [c]=>[e] (r_1234_3)
   ATP [cytoplasm] + H2O [cytoplasm] + ergosta-5,7,22,24(28)-tetraen-3beta-ol [cytoplasm] => H+ [cytoplasm] + ADP [cytoplasm] + phosphate [cytoplasm] + ergosta-5,7,22,24(28)-tetraen-3beta-ol [extracellular]
   Genes: KLMA_70191

15376. active diffusion: ergosta-5,7,22,24(28)-tetraen-3beta-ol [e]=>[c] (r_1235_3)
   ATP [cytoplasm] + H2O [cytoplasm] + ergosta-5,7,22,24(28)-tetraen-3beta-ol [extracellular] => H+ [cytoplasm] + ADP [cytoplasm] + phosphate [cytoplasm] + ergosta-5,7,22,24(28)-tetraen-3beta-ol [cytoplasm]
   Genes: KLMA_40245

15377. active diffusion: ergosta-5,7,22,24(28)-tetraen-3beta-ol [c]=>[e] (r_1234_4)
   ATP [cytoplasm] + H2O [cytoplasm] + ergosta-5,7,22,24(28)-tetraen-3beta-ol [cytoplasm] => H+ [cytoplasm] + ADP [cytoplasm] + phosphate [cytoplasm] + ergosta-5,7,22,24(28)-tetraen-3beta-ol [extracellular]
   Genes: KLMA_10710

15378. active diffusion: ergosta-5,7,22,24(28)-tetraen-3beta-ol [e]=>[c] (r_1235_4)
   ATP [cytoplasm] + H2O [cytoplasm] + ergosta-5,7,22,24(28)-tetraen-3beta-ol [extracellular] => H+ [cytoplasm] + ADP [cytoplasm] + phosphate [cytoplasm] + ergosta-5,7,22,24(28)-tetraen-3beta-ol [cytoplasm]
   Genes: KLMA_10653

15379. active diffusion: ergosta-5,7,22,24(28)-tetraen-3beta-ol [c]=>[e] (r_1234_5)
   ATP [cytoplasm] + H2O [cytoplasm] + ergosta-5,7,22,24(28)-tetraen-3beta-ol [cytoplasm] => H+ [cytoplasm] + ADP [cytoplasm] + phosphate [cytoplasm] + ergosta-5,7,22,24(28)-tetraen-3beta-ol [extracellular]
   Genes: KLMA_50290

15380. diffusion: ergosta-5,7,22,24(28)-tetraen-3beta-ol[c]<=>[r] (r_1599)
   ergosta-5,7,22,24(28)-tetraen-3beta-ol [cytoplasm] <=> ergosta-5,7,22,24(28)-tetraen-3beta-ol[endoplasmic reticulum]

15381. active diffusion: ergosterol [c]=>[e] (r_1236_1)
   ATP [cytoplasm] + H2O [cytoplasm] + ergosterol [cytoplasm] => H+ [cytoplasm] + ADP [cytoplasm] + phosphate [cytoplasm] + ergosterol [extracellular]
   Genes: KLMA_20644

15382. active diffusion: ergosterol [e]=>[c] (r_1237_1)
   ATP [cytoplasm] + H2O [cytoplasm] + ergosterol [extracellular] => H+ [cytoplasm] + ADP [cytoplasm] + phosphate [cytoplasm] + ergosterol [cytoplasm]
   Genes: KLMA_10655

15383. active diffusion: ergosterol [c]=>[e] (r_1236_2)
   ATP [cytoplasm] + H2O [cytoplasm] + ergosterol [cytoplasm] => H+ [cytoplasm] + ADP [cytoplasm] + phosphate [cytoplasm] + ergosterol [extracellular]
   Genes: KLMA_50118

15384. active diffusion: ergosterol [e]=>[c] (r_1237_2)
   ATP [cytoplasm] + H2O [cytoplasm] + ergosterol [extracellular] => H+ [cytoplasm] + ADP [cytoplasm] + phosphate [cytoplasm] + ergosterol [cytoplasm]
   Genes: KLMA_40244

15385. active diffusion: ergosterol [c]=>[e] (r_1236_3)
   ATP [cytoplasm] + H2O [cytoplasm] + ergosterol [cytoplasm] => H+ [cytoplasm] + ADP [cytoplasm] + phosphate [cytoplasm] + ergosterol [extracellular]
   Genes: KLMA_70191

15386. active diffusion: ergosterol [e]=>[c] (r_1237_3)
   ATP [cytoplasm] + H2O [cytoplasm] + ergosterol [extracellular] => H+ [cytoplasm] + ADP [cytoplasm] + phosphate [cytoplasm] + ergosterol [cytoplasm]
   Genes: KLMA_40245

15387. active diffusion: ergosterol [c]=>[e] (r_1236_4)
   ATP [cytoplasm] + H2O [cytoplasm] + ergosterol [cytoplasm] => H+ [cytoplasm] + ADP [cytoplasm] + phosphate [cytoplasm] + ergosterol [extracellular]
   Genes: KLMA_10710

15388. active diffusion: ergosterol [e]=>[c] (r_1237_4)
   ATP [cytoplasm] + H2O [cytoplasm] + ergosterol [extracellular] => H+ [cytoplasm] + ADP [cytoplasm] + phosphate [cytoplasm] + ergosterol [cytoplasm]
   Genes: KLMA_10653

15389. active diffusion: ergosterol [c]=>[e] (r_1236_5)
   ATP [cytoplasm] + H2O [cytoplasm] + ergosterol [cytoplasm] => H+ [cytoplasm] + ADP [cytoplasm] + phosphate [cytoplasm] + ergosterol [extracellular]
   Genes: KLMA_50290

15390. diffusion: ergosterol [e]<=>[c] (r_1601_fwd)
   ergosterol [extracellular] => ergosterol [cytoplasm]
   Genes: KLMA_50573

15391. diffusion: ergosterol [c]<=>[r] (r_1600)
   ergosterol [cytoplasm] <=> ergosterol[endoplasmic reticulum]

15392. diffusion: ergosterol [e]<=>[c] (r_1601_rvs)
   ergosterol [cytoplasm] => ergosterol [extracellular]
   Genes: KLMA_50573

15393. active diffusion: ethanol [c]=>[e] (r_1238_1)
   ATP [cytoplasm] + H2O [cytoplasm] + ethanol [cytoplasm] => H+ [cytoplasm] + ADP [cytoplasm] + phosphate [cytoplasm] + ethanol [extracellular]
   Genes: KLMA_20471

15394. active diffusion: ethanol [e]=>[c] (r_1239_1)
   ATP [cytoplasm] + H2O [cytoplasm] + ethanol [extracellular] => H+ [cytoplasm] + ADP [cytoplasm] + ethanol [cytoplasm] + phosphate [cytoplasm]
   Genes: KLMA_10655

15395. active diffusion: ethanol [c]=>[e] (r_1238_2)
   ATP [cytoplasm] + H2O [cytoplasm] + ethanol [cytoplasm] => H+ [cytoplasm] + ADP [cytoplasm] + phosphate [cytoplasm] + ethanol [extracellular]
   Genes: KLMA_10655

15396. active diffusion: ethanol [e]=>[c] (r_1239_2)
   ATP [cytoplasm] + H2O [cytoplasm] + ethanol [extracellular] => H+ [cytoplasm] + ADP [cytoplasm] + ethanol [cytoplasm] + phosphate [cytoplasm]
   Genes: KLMA_40244

15397. active diffusion: ethanol [c]=>[e] (r_1238_3)
   ATP [cytoplasm] + H2O [cytoplasm] + ethanol [cytoplasm] => H+ [cytoplasm] + ADP [cytoplasm] + phosphate [cytoplasm] + ethanol [extracellular]
   Genes: KLMA_40244

15398. active diffusion: ethanol [e]=>[c] (r_1239_3)
   ATP [cytoplasm] + H2O [cytoplasm] + ethanol [extracellular] => H+ [cytoplasm] + ADP [cytoplasm] + ethanol [cytoplasm] + phosphate [cytoplasm]
   Genes: KLMA_40245

15399. active diffusion: ethanol [c]=>[e] (r_1238_4)
   ATP [cytoplasm] + H2O [cytoplasm] + ethanol [cytoplasm] => H+ [cytoplasm] + ADP [cytoplasm] + phosphate [cytoplasm] + ethanol [extracellular]
   Genes: KLMA_40245

15400. active diffusion: ethanol [e]=>[c] (r_1239_4)
   ATP [cytoplasm] + H2O [cytoplasm] + ethanol [extracellular] => H+ [cytoplasm] + ADP [cytoplasm] + ethanol [cytoplasm] + phosphate [cytoplasm]
   Genes: KLMA_10653

15401. active diffusion: ethanol [c]=>[e] (r_1238_5)
   ATP [cytoplasm] + H2O [cytoplasm] + ethanol [cytoplasm] => H+ [cytoplasm] + ADP [cytoplasm] + phosphate [cytoplasm] + ethanol [extracellular]
   Genes: KLMA_10653

15402. antiport: ethanol vs H+ [e]<=>[c] (r_1441_10_rvs)
   H+ [cytoplasm] + ethanol [extracellular] => ethanol [cytoplasm] + H+ [extracellular]
   Genes: KLMA_30001

15403. antiport: ethanol vs H+ [e]<=>[c] (r_1441_10_fwd)
   ethanol [cytoplasm] + H+ [extracellular] => H+ [cytoplasm] + ethanol [extracellular]
   Genes: KLMA_30001

15404. antiport: ethanol vs H+ [e]<=>[c] (r_1441_11_rvs)
   H+ [cytoplasm] + ethanol [extracellular] => ethanol [cytoplasm] + H+ [extracellular]
   Genes: KLMA_50001

15405. antiport: ethanol vs H+ [e]<=>[c] (r_1441_11_fwd)
   ethanol [cytoplasm] + H+ [extracellular] => H+ [cytoplasm] + ethanol [extracellular]
   Genes: KLMA_50001

15406. antiport: ethanol vs H+ [e]<=>[c] (r_1441_12_rvs)
   H+ [cytoplasm] + ethanol [extracellular] => ethanol [cytoplasm] + H+ [extracellular]
   Genes: KLMA_50327

15407. antiport: ethanol vs H+ [e]<=>[c] (r_1441_12_fwd)
   ethanol [cytoplasm] + H+ [extracellular] => H+ [cytoplasm] + ethanol [extracellular]
   Genes: KLMA_50327

15408. antiport: ethanol vs H+ [e]<=>[c] (r_1441_13_rvs)
   H+ [cytoplasm] + ethanol [extracellular] => ethanol [cytoplasm] + H+ [extracellular]
   Genes: KLMA_60558

15409. antiport: ethanol vs H+ [e]<=>[c] (r_1441_13_fwd)
   ethanol [cytoplasm] + H+ [extracellular] => H+ [cytoplasm] + ethanol [extracellular]
   Genes: KLMA_60558

15410. antiport: ethanol vs H+ [e]<=>[c] (r_1441_14_rvs)
   H+ [cytoplasm] + ethanol [extracellular] => ethanol [cytoplasm] + H+ [extracellular]
   Genes: KLMA_70001

15411. antiport: ethanol vs H+ [e]<=>[c] (r_1441_14_fwd)
   ethanol [cytoplasm] + H+ [extracellular] => H+ [cytoplasm] + ethanol [extracellular]
   Genes: KLMA_70001

15412. antiport: ethanol vs H+ [e]<=>[c] (r_1441_15_rvs)
   H+ [cytoplasm] + ethanol [extracellular] => ethanol [cytoplasm] + H+ [extracellular]
   Genes: KLMA_50233

15413. antiport: ethanol vs H+ [e]<=>[c] (r_1441_15_fwd)
   ethanol [cytoplasm] + H+ [extracellular] => H+ [cytoplasm] + ethanol [extracellular]
   Genes: KLMA_50233

15414. antiport: ethanol vs H+ [e]<=>[c] (r_1441_16_rvs)
   H+ [cytoplasm] + ethanol [extracellular] => ethanol [cytoplasm] + H+ [extracellular]
   Genes: KLMA_30276

15415. antiport: ethanol vs H+ [e]<=>[c] (r_1441_16_fwd)
   ethanol [cytoplasm] + H+ [extracellular] => H+ [cytoplasm] + ethanol [extracellular]
   Genes: KLMA_30276

15416. antiport: ethanol vs H+ [e]<=>[c] (r_1441_17_rvs)
   H+ [cytoplasm] + ethanol [extracellular] => ethanol [cytoplasm] + H+ [extracellular]
   Genes: KLMA_40096

15417. antiport: ethanol vs H+ [e]<=>[c] (r_1441_17_fwd)
   ethanol [cytoplasm] + H+ [extracellular] => H+ [cytoplasm] + ethanol [extracellular]
   Genes: KLMA_40096

15418. antiport: ethanol vs H+ [e]<=>[c] (r_1441_18_rvs)
   H+ [cytoplasm] + ethanol [extracellular] => ethanol [cytoplasm] + H+ [extracellular]
   Genes: KLMA_20544

15419. antiport: ethanol vs H+ [e]<=>[c] (r_1441_18_fwd)
   ethanol [cytoplasm] + H+ [extracellular] => H+ [cytoplasm] + ethanol [extracellular]
   Genes: KLMA_20544

15420. antiport: ethanol vs H+ [e]<=>[c] (r_1441_19_rvs)
   H+ [cytoplasm] + ethanol [extracellular] => ethanol [cytoplasm] + H+ [extracellular]
   Genes: KLMA_20151

15421. antiport: ethanol vs H+ [e]<=>[c] (r_1441_19_fwd)
   ethanol [cytoplasm] + H+ [extracellular] => H+ [cytoplasm] + ethanol [extracellular]
   Genes: KLMA_20151

15422. antiport: ethanol vs H+ [e]<=>[c] (r_1441_1_rvs)
   H+ [cytoplasm] + ethanol [extracellular] => ethanol [cytoplasm] + H+ [extracellular]
   Genes: KLMA_80174

15423. antiport: ethanol vs H+ [e]<=>[c] (r_1441_1_fwd)
   ethanol [cytoplasm] + H+ [extracellular] => H+ [cytoplasm] + ethanol [extracellular]
   Genes: KLMA_80174

15424. antiport: ethanol vs H+ [e]<=>[c] (r_1441_20_rvs)
   H+ [cytoplasm] + ethanol [extracellular] => ethanol [cytoplasm] + H+ [extracellular]
   Genes: KLMA_40084

15425. antiport: ethanol vs H+ [e]<=>[c] (r_1441_20_fwd)
   ethanol [cytoplasm] + H+ [extracellular] => H+ [cytoplasm] + ethanol [extracellular]
   Genes: KLMA_40084

15426. antiport: ethanol vs H+ [e]<=>[c] (r_1441_21_rvs)
   H+ [cytoplasm] + ethanol [extracellular] => ethanol [cytoplasm] + H+ [extracellular]
   Genes: KLMA_50139

15427. antiport: ethanol vs H+ [e]<=>[c] (r_1441_21_fwd)
   ethanol [cytoplasm] + H+ [extracellular] => H+ [cytoplasm] + ethanol [extracellular]
   Genes: KLMA_50139

15428. antiport: ethanol vs H+ [e]<=>[c] (r_1441_2_rvs)
   H+ [cytoplasm] + ethanol [extracellular] => ethanol [cytoplasm] + H+ [extracellular]
   Genes: KLMA_10519

15429. antiport: ethanol vs H+ [e]<=>[c] (r_1441_2_fwd)
   ethanol [cytoplasm] + H+ [extracellular] => H+ [cytoplasm] + ethanol [extracellular]
   Genes: KLMA_10519

15430. antiport: ethanol vs H+ [e]<=>[c] (r_1441_3_rvs)
   H+ [cytoplasm] + ethanol [extracellular] => ethanol [cytoplasm] + H+ [extracellular]
   Genes: KLMA_10008

15431. antiport: ethanol vs H+ [e]<=>[c] (r_1441_3_fwd)
   ethanol [cytoplasm] + H+ [extracellular] => H+ [cytoplasm] + ethanol [extracellular]
   Genes: KLMA_10008

15432. antiport: ethanol vs H+ [e]<=>[c] (r_1441_4_rvs)
   H+ [cytoplasm] + ethanol [extracellular] => ethanol [cytoplasm] + H+ [extracellular]
   Genes: KLMA_10010

15433. antiport: ethanol vs H+ [e]<=>[c] (r_1441_4_fwd)
   ethanol [cytoplasm] + H+ [extracellular] => H+ [cytoplasm] + ethanol [extracellular]
   Genes: KLMA_10010

15434. antiport: ethanol vs H+ [e]<=>[c] (r_1441_5_rvs)
   H+ [cytoplasm] + ethanol [extracellular] => ethanol [cytoplasm] + H+ [extracellular]
   Genes: KLMA_40087

15435. antiport: ethanol vs H+ [e]<=>[c] (r_1441_5_fwd)
   ethanol [cytoplasm] + H+ [extracellular] => H+ [cytoplasm] + ethanol [extracellular]
   Genes: KLMA_40087

15436. antiport: ethanol vs H+ [e]<=>[c] (r_1441_6_rvs)
   H+ [cytoplasm] + ethanol [extracellular] => ethanol [cytoplasm] + H+ [extracellular]
   Genes: KLMA_10789

15437. antiport: ethanol vs H+ [e]<=>[c] (r_1441_6_fwd)
   ethanol [cytoplasm] + H+ [extracellular] => H+ [cytoplasm] + ethanol [extracellular]
   Genes: KLMA_10789

15438. antiport: ethanol vs H+ [e]<=>[c] (r_1441_7_rvs)
   H+ [cytoplasm] + ethanol [extracellular] => ethanol [cytoplasm] + H+ [extracellular]
   Genes: KLMA_40627

15439. antiport: ethanol vs H+ [e]<=>[c] (r_1441_7_fwd)
   ethanol [cytoplasm] + H+ [extracellular] => H+ [cytoplasm] + ethanol [extracellular]
   Genes: KLMA_40627

15440. antiport: ethanol vs H+ [e]<=>[c] (r_1441_8_rvs)
   H+ [cytoplasm] + ethanol [extracellular] => ethanol [cytoplasm] + H+ [extracellular]
   Genes: KLMA_80071

15441. antiport: ethanol vs H+ [e]<=>[c] (r_1441_8_fwd)
   ethanol [cytoplasm] + H+ [extracellular] => H+ [cytoplasm] + ethanol [extracellular]
   Genes: KLMA_80071

15442. antiport: ethanol vs H+ [e]<=>[c] (r_1441_9_rvs)
   H+ [cytoplasm] + ethanol [extracellular] => ethanol [cytoplasm] + H+ [extracellular]
   Genes: KLMA_10009

15443. antiport: ethanol vs H+ [e]<=>[c] (r_1441_9_fwd)
   ethanol [cytoplasm] + H+ [extracellular] => H+ [cytoplasm] + ethanol [extracellular]
   Genes: KLMA_10009

15444. diffusion: ethanol[c]<=>[m] (r_1604)
   ethanol [cytoplasm] <=> ethanol [mitochondrion]

15445. active diffusion: histamine [c]=>[e] (r_1243_1)
   ATP [cytoplasm] + H2O [cytoplasm] + histamine [cytoplasm] => H+ [cytoplasm] + ADP [cytoplasm] + phosphate [cytoplasm] + histamine [extracellular]
   Genes: KLMA_10678

15446. antiport: H+ vs histamine [e]<=>[c] (r_1447_10_fwd)
   H+ [cytoplasm] + histamine [extracellular] => H+ [extracellular] + histamine [cytoplasm]
   Genes: KLMA_50139

15447. active diffusion: histamine [c]=>[e] (r_1243_10)
   ATP [cytoplasm] + H2O [cytoplasm] + histamine [cytoplasm] => H+ [cytoplasm] + ADP [cytoplasm] + phosphate [cytoplasm] + histamine [extracellular]
   Genes: KLMA_40176

15448. antiport: H+ vs histamine [e]<=>[c] (r_1447_1_fwd)
   H+ [cytoplasm] + histamine [extracellular] => H+ [extracellular] + histamine [cytoplasm]
   Genes: KLMA_10519

15449. active diffusion: histamine [c]=>[e] (r_1243_2)
   ATP [cytoplasm] + H2O [cytoplasm] + histamine [cytoplasm] => H+ [cytoplasm] + ADP [cytoplasm] + phosphate [cytoplasm] + histamine [extracellular]
   Genes: KLMA_10655

15450. antiport: H+ vs histamine [e]<=>[c] (r_1447_2_fwd)
   H+ [cytoplasm] + histamine [extracellular] => H+ [extracellular] + histamine [cytoplasm]
   Genes: KLMA_10008

15451. active diffusion: histamine [c]=>[e] (r_1243_3)
   ATP [cytoplasm] + H2O [cytoplasm] + histamine [cytoplasm] => H+ [cytoplasm] + ADP [cytoplasm] + phosphate [cytoplasm] + histamine [extracellular]
   Genes: KLMA_10089

15452. antiport: H+ vs histamine [e]<=>[c] (r_1447_3_fwd)
   H+ [cytoplasm] + histamine [extracellular] => H+ [extracellular] + histamine [cytoplasm]
   Genes: KLMA_10010

15453. active diffusion: histamine [c]=>[e] (r_1243_4)
   ATP [cytoplasm] + H2O [cytoplasm] + histamine [cytoplasm] => H+ [cytoplasm] + ADP [cytoplasm] + phosphate [cytoplasm] + histamine [extracellular]
   Genes: KLMA_80021

15454. antiport: H+ vs histamine [e]<=>[c] (r_1447_4_fwd)
   H+ [cytoplasm] + histamine [extracellular] => H+ [extracellular] + histamine [cytoplasm]
   Genes: KLMA_40087

15455. active diffusion: histamine [c]=>[e] (r_1243_5)
   ATP [cytoplasm] + H2O [cytoplasm] + histamine [cytoplasm] => H+ [cytoplasm] + ADP [cytoplasm] + phosphate [cytoplasm] + histamine [extracellular]
   Genes: KLMA_40244

15456. antiport: H+ vs histamine [e]<=>[c] (r_1447_5_fwd)
   H+ [cytoplasm] + histamine [extracellular] => H+ [extracellular] + histamine [cytoplasm]
   Genes: KLMA_40627

15457. active diffusion: histamine [c]=>[e] (r_1243_6)
   ATP [cytoplasm] + H2O [cytoplasm] + histamine [cytoplasm] => H+ [cytoplasm] + ADP [cytoplasm] + phosphate [cytoplasm] + histamine [extracellular]
   Genes: KLMA_40245

15458. antiport: H+ vs histamine [e]<=>[c] (r_1447_6_fwd)
   H+ [cytoplasm] + histamine [extracellular] => H+ [extracellular] + histamine [cytoplasm]
   Genes: KLMA_20580

15459. active diffusion: histamine [c]=>[e] (r_1243_7)
   ATP [cytoplasm] + H2O [cytoplasm] + histamine [cytoplasm] => H+ [cytoplasm] + ADP [cytoplasm] + phosphate [cytoplasm] + histamine [extracellular]
   Genes: KLMA_10653

15460. antiport: H+ vs histamine [e]<=>[c] (r_1447_7_fwd)
   H+ [cytoplasm] + histamine [extracellular] => H+ [extracellular] + histamine [cytoplasm]
   Genes: KLMA_30276

15461. active diffusion: histamine [c]=>[e] (r_1243_8)
   ATP [cytoplasm] + H2O [cytoplasm] + histamine [cytoplasm] => H+ [cytoplasm] + ADP [cytoplasm] + phosphate [cytoplasm] + histamine [extracellular]
   Genes: KLMA_30034

15462. antiport: H+ vs histamine [e]<=>[c] (r_1447_8_fwd)
   H+ [cytoplasm] + histamine [extracellular] => H+ [extracellular] + histamine [cytoplasm]
   Genes: KLMA_20151

15463. active diffusion: histamine [c]=>[e] (r_1243_9)
   ATP [cytoplasm] + H2O [cytoplasm] + histamine [cytoplasm] => H+ [cytoplasm] + ADP [cytoplasm] + phosphate [cytoplasm] + histamine [extracellular]
   Genes: KLMA_80415

15464. antiport: H+ vs histamine [e]<=>[c] (r_1447_9_fwd)
   H+ [cytoplasm] + histamine [extracellular] => H+ [extracellular] + histamine [cytoplasm]
   Genes: KLMA_40084

15465. antiport: H+ vs histamine [e]<=>[c] (r_1447_10_rvs)
   H+ [extracellular] + histamine [cytoplasm] => H+ [cytoplasm] + histamine [extracellular]
   Genes: KLMA_50139

15466. antiport: H+ vs histamine [e]<=>[c] (r_1447_1_rvs)
   H+ [extracellular] + histamine [cytoplasm] => H+ [cytoplasm] + histamine [extracellular]
   Genes: KLMA_10519

15467. antiport: H+ vs histamine [e]<=>[c] (r_1447_2_rvs)
   H+ [extracellular] + histamine [cytoplasm] => H+ [cytoplasm] + histamine [extracellular]
   Genes: KLMA_10008

15468. antiport: H+ vs histamine [e]<=>[c] (r_1447_3_rvs)
   H+ [extracellular] + histamine [cytoplasm] => H+ [cytoplasm] + histamine [extracellular]
   Genes: KLMA_10010

15469. antiport: H+ vs histamine [e]<=>[c] (r_1447_4_rvs)
   H+ [extracellular] + histamine [cytoplasm] => H+ [cytoplasm] + histamine [extracellular]
   Genes: KLMA_40087

15470. antiport: H+ vs histamine [e]<=>[c] (r_1447_5_rvs)
   H+ [extracellular] + histamine [cytoplasm] => H+ [cytoplasm] + histamine [extracellular]
   Genes: KLMA_40627

15471. antiport: H+ vs histamine [e]<=>[c] (r_1447_6_rvs)
   H+ [extracellular] + histamine [cytoplasm] => H+ [cytoplasm] + histamine [extracellular]
   Genes: KLMA_20580

15472. antiport: H+ vs histamine [e]<=>[c] (r_1447_7_rvs)
   H+ [extracellular] + histamine [cytoplasm] => H+ [cytoplasm] + histamine [extracellular]
   Genes: KLMA_30276

15473. antiport: H+ vs histamine [e]<=>[c] (r_1447_8_rvs)
   H+ [extracellular] + histamine [cytoplasm] => H+ [cytoplasm] + histamine [extracellular]
   Genes: KLMA_20151

15474. antiport: H+ vs histamine [e]<=>[c] (r_1447_9_rvs)
   H+ [extracellular] + histamine [cytoplasm] => H+ [cytoplasm] + histamine [extracellular]
   Genes: KLMA_40084

15475. diffusion: histamine [c]=>[e] (r_1627_1)
   histamine [cytoplasm] => histamine [extracellular]
   Genes: KLMA_40152

15476. diffusion: histamine [c]=>[e] (r_1627_2)
   histamine [cytoplasm] => histamine [extracellular]
   Genes: KLMA_10689

15477. diffusion: histamine [c]=>[e] (r_1627_3)
   histamine [cytoplasm] => histamine [extracellular]
   Genes: KLMA_50112

15478. diffusion: histamine [c]=>[e] (r_1627_4)
   histamine [cytoplasm] => histamine [extracellular]
   Genes: KLMA_70218

15479. diffusion: histamine [c]=>[e] (r_1627_5)
   histamine [cytoplasm] => histamine [extracellular]
   Genes: KLMA_10527

15480. diffusion: histamine [c]=>[e] (r_1627_6)
   histamine [cytoplasm] => histamine [extracellular]
   Genes: KLMA_80235

15481. active diffusion: L-arginine [c]=>[e] (r_1244_1)
   ATP [cytoplasm] + H2O [cytoplasm] + L-arginine [cytoplasm] => H+ [cytoplasm] + ADP [cytoplasm] + phosphate [cytoplasm] + L-arginine [extracellular]
   Genes: KLMA_20471

15482. active diffusion: L-arginine [e]=>[c] (r_1245_1)
   ATP [cytoplasm] + H2O [cytoplasm] + L-arginine [extracellular] => H+ [cytoplasm] + ADP [cytoplasm] + phosphate [cytoplasm] + L-arginine [cytoplasm]
   Genes: KLMA_10655

15483. active diffusion: L-arginine [c]=>[e] (r_1244_2)
   ATP [cytoplasm] + H2O [cytoplasm] + L-arginine [cytoplasm] => H+ [cytoplasm] + ADP [cytoplasm] + phosphate [cytoplasm] + L-arginine [extracellular]
   Genes: KLMA_10655

15484. active diffusion: L-arginine [e]=>[c] (r_1245_2)
   ATP [cytoplasm] + H2O [cytoplasm] + L-arginine [extracellular] => H+ [cytoplasm] + ADP [cytoplasm] + phosphate [cytoplasm] + L-arginine [cytoplasm]
   Genes: KLMA_40244

15485. active diffusion: L-arginine [c]=>[e] (r_1244_3)
   ATP [cytoplasm] + H2O [cytoplasm] + L-arginine [cytoplasm] => H+ [cytoplasm] + ADP [cytoplasm] + phosphate [cytoplasm] + L-arginine [extracellular]
   Genes: KLMA_40244

15486. active diffusion: L-arginine [e]=>[c] (r_1245_3)
   ATP [cytoplasm] + H2O [cytoplasm] + L-arginine [extracellular] => H+ [cytoplasm] + ADP [cytoplasm] + phosphate [cytoplasm] + L-arginine [cytoplasm]
   Genes: KLMA_40245

15487. active diffusion: L-arginine [c]=>[e] (r_1244_4)
   ATP [cytoplasm] + H2O [cytoplasm] + L-arginine [cytoplasm] => H+ [cytoplasm] + ADP [cytoplasm] + phosphate [cytoplasm] + L-arginine [extracellular]
   Genes: KLMA_40245

15488. active diffusion: L-arginine [e]=>[c] (r_1245_4)
   ATP [cytoplasm] + H2O [cytoplasm] + L-arginine [extracellular] => H+ [cytoplasm] + ADP [cytoplasm] + phosphate [cytoplasm] + L-arginine [cytoplasm]
   Genes: KLMA_10653

15489. active diffusion: L-arginine [c]=>[e] (r_1244_5)
   ATP [cytoplasm] + H2O [cytoplasm] + L-arginine [cytoplasm] => H+ [cytoplasm] + ADP [cytoplasm] + phosphate [cytoplasm] + L-arginine [extracellular]
   Genes: KLMA_10653

15490. symport: H+, L-arginine [e]=>[c] (r_1356_1)
   H+ [extracellular] + L-arginine [extracellular] => H+ [cytoplasm] + L-arginine [cytoplasm]
   Genes: KLMA_50040

15491. antiport: agmatine vs L-arginine [e]<=>[c] (r_1422_1_rvs)
   L-arginine [cytoplasm] + agmatine [extracellular] => agmatine [cytoplasm] + L-arginine [extracellular]
   Genes: KLMA_40123

15492. symport: H+, L-arginine [e]=>[c] (r_1356_10)
   H+ [extracellular] + L-arginine [extracellular] => H+ [cytoplasm] + L-arginine [cytoplasm]
   Genes: KLMA_10106

15493. antiport: agmatine vs L-arginine [e]<=>[c] (r_1422_2_rvs)
   L-arginine [cytoplasm] + agmatine [extracellular] => agmatine [cytoplasm] + L-arginine [extracellular]
   Genes: KLMA_10394

15494. symport: H+, L-arginine [e]=>[c] (r_1356_11)
   H+ [extracellular] + L-arginine [extracellular] => H+ [cytoplasm] + L-arginine [cytoplasm]
   Genes: KLMA_60074

15495. antiport: agmatine vs L-arginine [e]<=>[c] (r_1422_3_rvs)
   L-arginine [cytoplasm] + agmatine [extracellular] => agmatine [cytoplasm] + L-arginine [extracellular]
   Genes: KLMA_10071

15496. symport: H+, L-arginine [e]=>[c] (r_1356_12)
   H+ [extracellular] + L-arginine [extracellular] => H+ [cytoplasm] + L-arginine [cytoplasm]
   Genes: KLMA_10394

15497. antiport: agmatine vs L-arginine [e]<=>[c] (r_1422_4_rvs)
   L-arginine [cytoplasm] + agmatine [extracellular] => agmatine [cytoplasm] + L-arginine [extracellular]
   Genes: KLMA_80054

15498. symport: H+, L-arginine [e]=>[c] (r_1356_13)
   H+ [extracellular] + L-arginine [extracellular] => H+ [cytoplasm] + L-arginine [cytoplasm]
   Genes: KLMA_10071

15499. antiport: agmatine vs L-arginine [e]<=>[c] (r_1422_5_rvs)
   L-arginine [cytoplasm] + agmatine [extracellular] => agmatine [cytoplasm] + L-arginine [extracellular]
   Genes: KLMA_50232

15500. symport: H+, L-arginine [e]=>[c] (r_1356_14)
   H+ [extracellular] + L-arginine [extracellular] => H+ [cytoplasm] + L-arginine [cytoplasm]
   Genes: KLMA_80054

15501. antiport: agmatine vs L-arginine [e]<=>[c] (r_1422_6_rvs)
   L-arginine [cytoplasm] + agmatine [extracellular] => agmatine [cytoplasm] + L-arginine [extracellular]
   Genes: KLMA_10532

15502. symport: H+, L-arginine [e]=>[c] (r_1356_15)
   H+ [extracellular] + L-arginine [extracellular] => H+ [cytoplasm] + L-arginine [cytoplasm]
   Genes: KLMA_30509

15503. antiport: H+ vs L-arginine [e]<=>[c] (r_1452_10_fwd)
   L-arginine [cytoplasm] + H+ [extracellular] => H+ [cytoplasm] + L-arginine [extracellular]
   Genes: KLMA_70001

15504. symport: H+, L-arginine [e]=>[c] (r_1356_16)
   H+ [extracellular] + L-arginine [extracellular] => H+ [cytoplasm] + L-arginine [cytoplasm]
   Genes: KLMA_10107

15505. antiport: H+ vs L-arginine [e]<=>[c] (r_1452_11_fwd)
   L-arginine [cytoplasm] + H+ [extracellular] => H+ [cytoplasm] + L-arginine [extracellular]
   Genes: KLMA_60041

15506. symport: H+, L-arginine [e]=>[c] (r_1356_17)
   H+ [extracellular] + L-arginine [extracellular] => H+ [cytoplasm] + L-arginine [cytoplasm]
   Genes: KLMA_30073

15507. antiport: H+ vs L-arginine [e]<=>[c] (r_1452_12_fwd)
   L-arginine [cytoplasm] + H+ [extracellular] => H+ [cytoplasm] + L-arginine [extracellular]
   Genes: KLMA_20366

15508. symport: H+, L-arginine [e]=>[c] (r_1356_18)
   H+ [extracellular] + L-arginine [extracellular] => H+ [cytoplasm] + L-arginine [cytoplasm]
   Genes: KLMA_80416

15509. antiport: H+ vs L-arginine [e]<=>[c] (r_1452_13_fwd)
   L-arginine [cytoplasm] + H+ [extracellular] => H+ [cytoplasm] + L-arginine [extracellular]
   Genes: KLMA_30073

15510. symport: H+, L-arginine [e]=>[c] (r_1356_19)
   H+ [extracellular] + L-arginine [extracellular] => H+ [cytoplasm] + L-arginine [cytoplasm]
   Genes: KLMA_30017

15511. antiport: H+ vs L-arginine [e]<=>[c] (r_1452_14_fwd)
   L-arginine [cytoplasm] + H+ [extracellular] => H+ [cytoplasm] + L-arginine [extracellular]
   Genes: KLMA_80416

15512. symport: H+, L-arginine [e]=>[c] (r_1356_2)
   H+ [extracellular] + L-arginine [extracellular] => H+ [cytoplasm] + L-arginine [cytoplasm]
   Genes: KLMA_70214

15513. antiport: H+ vs L-arginine [e]<=>[c] (r_1452_15_fwd)
   L-arginine [cytoplasm] + H+ [extracellular] => H+ [cytoplasm] + L-arginine [extracellular]
   Genes: KLMA_30093

15514. symport: H+, L-arginine [e]=>[c] (r_1356_20)
   H+ [extracellular] + L-arginine [extracellular] => H+ [cytoplasm] + L-arginine [cytoplasm]
   Genes: KLMA_60221

15515. antiport: H+ vs L-arginine [e]<=>[c] (r_1452_16_fwd)
   L-arginine [cytoplasm] + H+ [extracellular] => H+ [cytoplasm] + L-arginine [extracellular]
   Genes: KLMA_20795

15516. symport: H+, L-arginine [e]=>[c] (r_1356_21)
   H+ [extracellular] + L-arginine [extracellular] => H+ [cytoplasm] + L-arginine [cytoplasm]
   Genes: KLMA_50232

15517. antiport: H+ vs L-arginine [e]<=>[c] (r_1452_17_fwd)
   L-arginine [cytoplasm] + H+ [extracellular] => H+ [cytoplasm] + L-arginine [extracellular]
   Genes: KLMA_20485

15518. symport: H+, L-arginine [e]=>[c] (r_1356_22)
   H+ [extracellular] + L-arginine [extracellular] => H+ [cytoplasm] + L-arginine [cytoplasm]
   Genes: KLMA_30352

15519. antiport: H+ vs L-arginine [e]<=>[c] (r_1452_18_fwd)
   L-arginine [cytoplasm] + H+ [extracellular] => H+ [cytoplasm] + L-arginine [extracellular]
   Genes: KLMA_20592

15520. symport: H+, L-arginine [e]=>[c] (r_1356_23)
   H+ [extracellular] + L-arginine [extracellular] => H+ [cytoplasm] + L-arginine [cytoplasm]
   Genes: KLMA_50507